Cardiolipin Biosynthesis CL(i-12:0/14:0/24:0/a-25:0) (SMP0231064)

Organism: Homo sapiens
Category: Metabolite Pathway / Metabolic

Description
Cardiolipin (CL) is an important component of the inner mitochondrial membrane where it constitutes about 20% of the total lipid composition. It is essential for the optimal function of numerous enzymes that are involved in mitochondrial energy metabolism (Wikipedia). Cardiolipin biosynthesis occurs mainly in the mitochondria, but there also exists an alternative synthesis route for CDP-diacylglycerol that takes place in the endoplasmic reticulum. This second route may supplement this pathway. All membrane-localized enzymes are coloured dark green in the image. First, dihydroxyacetone phosphate (or glycerone phosphate) from glycolysis is used by the cytosolic enzyme glycerol-3-phosphate dehydrogenase [NAD(+)] to synthesize sn-glycerol 3-phosphate. Second, the mitochondrial outer membrane enzyme glycerol-3-phosphate acyltransferase esterifies an acyl-group to the sn-1 position of sn-glycerol 3-phosphate to form 1-acyl-sn-glycerol 3-phosphate (lysophosphatidic acid or LPA). Third, the enzyme 1-acyl-sn-glycerol-3-phosphate acyltransferase converts LPA into phosphatidic acid (PA or 1,2-diacyl-sn-glycerol 3-phosphate) by esterifying an acyl-group to the sn-2 position of the glycerol backbone. PA is then transferred to the inner mitochondrial membrane to continue cardiolipin synthesis. Fourth, magnesium-dependent phosphatidate cytidylyltransferase catalyzes the conversion of PA into CDP-diacylglycerol. Fifth, CDP-diacylglycerol--glycerol-3-phosphate 3-phosphatidyltransferase synthesizes phosphatidylglycerophosphate (PGP). Sixth, phosphatidylglycerophosphatase and protein-tyrosine phosphatase dephosphorylates PGP to form phosphatidylglycerol (PG). Last, cardiolipin synthase catalyzes the synthesis of cardiolipin by transferring a phosphatidyl group from a second CDP-diacylglycerol to PG. It requires a divalent metal cation cofactor.

Reactions among these elements
1. Dihydroxyacetone phosphate + NADH => Glycerol 3-phosphate + NAD; catalysed by Glycerol-3-phosphate dehydrogenase [NAD(+)], cytoplasmic (GPD1)
2. Isododecanoyl-CoA + Glycerol 3-phosphate => Coenzyme A + LysoPA(i-12:0/0:0); catalysed by Glycerol-3-phosphate acyltransferase (GPAM)

Proteins
Glycerol-3-phosphate dehydrogenase [NAD(+)], cytoplasmic (GPD1, P21695); 1-Acyl-sn-glycerol-3-phosphate acyltransferase epsilon (AGPAT5, Q9NUQ2); Phosphatidate cytidylyltransferase 2 (CDS2, O95674); CDP-diacylglycerol--glycerol-3-phosphate 3-phosphatidyltransferase, mitochondrial (PGS1, Q32NB8); Phosphatidylglycerophosphatase and protein-tyrosine phosphatase 1 (PTPMT1, Q8WUK0); Cardiolipin synthase (CRLS1, Q9UJA2)

Metabolites
Cytidine monophosphate; Cytidine triphosphate; Dihydroxyacetone phosphate; Glycerol 3-phosphate; Isododecanoyl-CoA; LysoPA(i-12:0/0:0); NAD; NADH; PG(16:0/16:0); Tetradecanoyl-CoA 

References
PMID 16678169, PMID 21173190, PMID 22409430, PMID 16460752, PMID 24549054, PMID 7772607, PMID 14702039, PMID 17974005